Arginine and proline metabolism in Burkholderia gladioli
Subsystem of Burkholderia.gladioli_2_model (LanCong07/maize), a genome-scale metabolic model of Burkholderia gladioli. It holds 6 reactions and 4 genes.
The model file names no subsystems; reactions are grouped by the subsystem or pathway that their identifiers have in BiGG, VMH, KEGG or MetaCyc, so a group may be only a fragment of its pathway.

reaction | equation | compartment | EC | gene rule | PMID
CBPS: Carbamoyl-phosphate synthase (glutamine-hydrolysing) | 2 ATP + L-Glutamine + H2O + Bicarbonate -> 2 ADP + Carbamoyl phosphate + L-Glutamate + 2 H+ + Phosphate | cytosol | 6.3.5.5 | bin1_SPAdes_re_assembly_contigs_fa_8 | -
PROD2: Proline dehydrogenase | Flavin adenine dinucleotide oxidized + L-Proline -> 1-Pyrroline-5-carboxylate + Flavin adenine dinucleotide reduced + H+ | cytosol | 1.5.-.-, 1.5.99.8 | bin1_SPAdes_re_assembly_contigs_fa_1 | -
P5CD: 1-pyrroline-5-carboxylate dehydrogenase | 1-Pyrroline-5-carboxylate + 2 H2O + Nicotinamide adenine dinucleotide -> L-Glutamate + H+ + Nicotinamide adenine dinucleotide - reduced | cytosol | 1.2.1.88, 1.5.1.12 | bin1_SPAdes_re_assembly_contigs_fa_1 | -
PROD3: Proline dehydrogenase (q8) | L-Proline + Ubiquinone-8 -> 1-Pyrroline-5-carboxylate + H+ + Ubiquinol-8 | cytosol | - | bin1_SPAdes_re_assembly_contigs_fa_1 | -
SSALx: Succinate-semialdehyde dehydrogenase (NAD) | H2O + Nicotinamide adenine dinucleotide + Succinic semialdehyde -> 2 H+ + Nicotinamide adenine dinucleotide - reduced + Succinate | cytosol | 1.2.1.16, 1.2.1.24 | bin1_SPAdes_re_assembly_contigs_fa_23 | -
SSALy: Succinate-semialdehyde dehydrogenase (NADP) | H2O + Nicotinamide adenine dinucleotide phosphate + Succinic semialdehyde -> 2 H+ + Nicotinamide adenine dinucleotide phosphate - reduced + Succinate | cytosol | 1.2.1.16, 1.2.1.79 | bin1_SPAdes_re_assembly_contigs_fa_23 or bin1_SPAdes_re_assembly_contigs_fa_65 | -

Genes: bin1_SPAdes_re_assembly_contigs_fa_8, bin1_SPAdes_re_assembly_contigs_fa_1, bin1_SPAdes_re_assembly_contigs_fa_23, bin1_SPAdes_re_assembly_contigs_fa_65